Exchange and demand reactions in Fusobacterium perfoetens ATCC 29250
Subsystem of EMBL GEMs Fusobacterium perfoetens ATCC 29250, a genome-scale metabolic model of Fusobacterium perfoetens ATCC 29250. It holds 135 reactions.

Boundary reactions, extracellular space, both ways: D-Glucose; H2O; 2',3'-Cyclic AMP; 2',3'-Cyclic CMP; 2',3'-Cyclic GMP; 2',3'-Cyclic UMP; 2,3-diaminopropionate; H+; 2-Phosphoglycolate; L-Leucine; 3-Methylbutanoic acid; 3-Oxoadipate; 4-Aminobenzoate; L-Alanine; Chloride; Acetoacetate; Acetaldehyde; N-Acetyl-D-glucosamine; Acetate; Choline; N-Acetylneuraminate; Phosphate; Adenosine; Ammonium; Adenine; L-Malate; L-Cysteine; D-Alanine; L-Glutamine; Glycine; L-Serine; L-Threonine; L-Arginine; D Arabinose; Fe3+; L-Lysine; Ornithine; L-Aspartate; Potassium; L-Proline; Methanol; Butanol; Butyrate (n-C4:0); Benzoate; Calcium; 1,5-Diaminopentane; Citrate; Magnesium; Mn2+; Co2+; Zinc; Succinate; Formate; CO2; Core oligosaccharide lipid A; Cytosine; Cu2+; O2; L-Cystathionine; L-Glutamate; D-Lactate; D-Serine; DTMP; D-Galacturonate; Ethanolamine; Ethanol; H2; Fe2+; D-Fructose; Fumarate; Sn-Glycero-3-phosphocholine; Sn-Glycero-3-phospho-1-inositol; Glycerophosphoserine; Galactitol; Reduced glutathione; D-Gluconate; D-Glucuronate; Glycerol 3-phosphate; Glycine betaine; Glycolate; Glycerol; 4-Amino-4-deoxy-L-arabinose modified core oligosaccharide lipid A (G. metallireducens, variant 1); Guanosine; Guanine; Hydrogen sulfide; Protoheme; L-Histidine; 4-Hydroxyphenylacetate; Hypoxanthine; L-Isoleucine; Myo-Inositol; KDO(2)-lipid IV(A); KDO(2)-lipid (A); L-Lactate; Maltoheptaose; D-Mannose; Two linked disacharide pentapeptide murein units (uncrosslinked, middle of chain); Two disacharide linked murein units, pentapeptide crosslinked tetrapeptide (A2pm->D-ala) (middle of chain); Three disacharide linked murein units (pentapeptide crosslinked tetrapeptide (A2pm->D-ala) tetrapeptide corsslinked tetrapeptide (A2pm->D-ala)) (middle of chain); Two disacharide linked murein units, tetrapeptide corsslinked tetrapeptide (A2pm->D-ala) (middle of chain); Three disacharide linked murein units (tetrapeptide crosslinked tetrapeptide (A2pm->D-ala) & tetrapeptide corsslinked tetrapeptide (A2pm->D-ala)) (middle of chain); Two linked disacharide pentapeptide and tetrapeptide murein units (uncrosslinked, middle of chain); Two linked disacharide tetrapeptide murein units (uncrosslinked, middle of chain); Two linked disacharide tetrapeptide and tripeptide murein units (uncrosslinked, middle of chain); Two linked disacharide pentapeptide and tripeptide murein units (uncrosslinked, middle of chain); Melibiose; Undecaprenyl diphosphate; Methanesulfonate; Nicotinamide; Nitrite; Nitrate; (R)-Pantothenate; Propionate (n-C3:0); Putrescine; Pyruvate; Sulfate; L-Tryptophan; L-Valine; Raffinose; Spermidine; D-Ribose; D-Sorbitol; Sulfur; Sucrose; Thiamin; Toluene; Trehalose; Undecaprenyl phosphate; Uracil; Xanthine.

Boundary reactions, cytosol, leaves the system: P-Cresol; 4-Hydroxy-benzyl alcohol; 5'-deoxyribose; Lipoate (protein bound); Siroheme.